Valine, leucine and isoleucine degradation in an organism or community that the file does not name
Subsystem of MEint885 (celawson87/reverseEcology), a genome-scale metabolic model of an organism or community that the file does not name. It holds 6 reactions and 5 genes.
The model file names no subsystems; reactions are grouped by the subsystem or pathway that their identifiers have in BiGG, VMH, KEGG or MetaCyc, so a group may be only a fragment of its pathway.

1. (S)-3-Hydroxyisobutyryl-CoA hydro-lyase (rxn02949_c), EC 4.2.1.17
   H2O + Methacrylyl-CoA <=> (S)-3-Hydroxyisobutyryl-CoA  (cytosol)
   Genes: MEint885_CDS_110 or MEint885_CDS_38

2. 3-methylbutanoyl-CoA:enzyme N6-(dihydrolipoyl)lysine (rxn06586_c), EC 2.3.1.168
   Dihydrolipoamide + Isovaleryl-CoA <=> CoA + S-(3-Methylbutanoyl)-dihydrolipoamide-E  (cytosol)
   Genes: MEint885_CDS_662 or MEint885_CDS_20

3. Propanoyl-CoA:acetyl-CoA C-acyltransferase (rxn00676_c), EC 2.3.1.16, 2.3.1.9
   Acetyl-CoA + Propionyl-CoA <=> CoA + 2-Methylacetoacetyl-CoA  (cytosol)
   Genes: MEint885_CDS_350

4. (S)-2-methylbutanoyl-CoA:enzyme N6-(dihydrolipoyl)lysine (rxn06335_c), EC 2.3.1.168
   Dihydrolipoamide + 2-Methylbutyryl-CoA <=> CoA + S-(2-Methylbutanoyl)-dihydrolipoamide-E  (cytosol)
   Genes: MEint885_CDS_662 or MEint885_CDS_20

5. (2S,3S)-3-Hydroxy-2-methylbutanoyl-CoA hydro-liase (rxn02934_c), EC 4.2.1.17
   2-methyl-3-hydroxy-butyryl-CoA <=> H2O + Tiglyl-CoA  (cytosol)
   Genes: MEint885_CDS_110 or MEint885_CDS_38

6. 2-methylpropanoyl-CoA:enzyme N6-(dihydrolipoyl)lysine (rxn01925_c), EC 2.3.1.168
   Dihydrolipoamide + Isobutyryl-CoA <=> CoA + S-(2-Methylpropionyl)-dihydrolipoamide  (cytosol)
   Genes: MEint885_CDS_662 or MEint885_CDS_20

Genes: MEint885_CDS_110, MEint885_CDS_38, MEint885_CDS_662, MEint885_CDS_20, MEint885_CDS_350